# RNA degradation - Leptospira interrogans serovar Linhai
KEGG pathway lis03018
Organism: Leptospira interrogans serovar Linhai (Prokaryotes > Bacteria > Spirochaetota > Leptospira)
Derived from the reference map by orthology, which does not show that the pathway is active here.
Class: Genetic Information Processing > Folding, sorting and degradation

[Genes]
  mutT (LIL_13277): NTP pyrophosphohydrolase [K08311; EC 3.6.1.-]
  srmB1 (LIL_10740): DEAD/DEAH box helicase [K03732; EC 5.6.2.7]
  eno (LIL_12075): enolase [K01689; EC 4.2.1.11]
  pnp1 (LIL_12792): polynucleotide phosphorylase [K00962; EC 2.7.7.8]
  vacB (LIL_10037): ribonuclease R [K12573; EC 3.1.13.1]
  srmB2 (LIL_13327): DEAD/DEAH box helicase [K05592; EC 5.6.2.7]
  recQ1 (LIL_12777): ATP-dependent DNA helicase RecQ [K03654; EC 5.6.2.4]
  recQ2 (LIL_13064): ATP-dependent DNA helicase RecQ [K03654; EC 5.6.2.4]
  rho (LIL_10977): transcription termination factor Rho [K03628]
  pfkA (LIL_20099): diphosphate--fructose-6-phosphate 1-phosphotransferase [K00850; EC 2.7.1.11]
  dnaK (LIL_10528): chaperone protein DnaK [K04043]
  groEL (LIL_11461): chaperonin GroEL [K04077; EC 5.6.1.7]
  hfq (LIL_12373): host factor I related protein [K03666]
  ppk (LIL_10731): polyphosphate kinase [K00937; EC 2.7.4.1]
  pcnB2 (LIL_12565): tRNA nucleotidyltransferase/poly A polymerase [K00970; EC 2.7.7.19]
  pcnB1 (LIL_12055): tRNA nucleotidyltransferase/poly A polymerase [K00970; EC 2.7.7.19]
